One subsystem of 1776047.0 (lanl/friendlyNets), a genome-scale metabolic model of Clostridium sp. C105KSO15: 7 reactions and 10 genes.
The model file names no subsystems; reactions are grouped by the subsystem or pathway that their identifiers have in BiGG, VMH, KEGG or MetaCyc, so a group may be only a fragment of its pathway.

reaction | equation | compartment | EC | gene rule | PMID
(S)-malate hydro-lyase (fumarate-forming) | L-Malate <=> H2O + Fumarate | cytosol | 4.2.1.2 | WP_089988233.1 or WP_038277241.1 or WP_038277239.1 or WP_089988218.1 | -
Isocitrate:NADP+ oxidoreductase (decarboxylating) | Isocitrate + NADP <=> NADPH + H+ + Oxalosuccinate | cytosol | 1.1.1.42 | WP_089987826.1 | -
oxalosuccinate carboxy-lyase (2-oxoglutarate-forming) | Oxalosuccinate + H+ => 2-Oxoglutarate + CO2 | cytosol | 1.1.1.42, 4.1.1.- | WP_089987826.1 | -
2-oxoglutarate:ferredoxin oxidoreductase (decarboxylating) | CoA + 2-Oxoglutarate + 2 Oxidizedferredoxin => CO2 + H+ + Succinyl-CoA + 2 Reducedferredoxin | cytosol | 1.2.7.3 | WP_089987515.1 or WP_089987514.1 or WP_089987514.1 | -
isocitrate hydro-lyase (cis-aconitate-forming) | Isocitrate <=> cis-Aconitate + H2O | cytosol | 4.2.1.3 | WP_089993182.1 | -
citrate hydro-lyase (cis-aconitate-forming) | Citrate <=> H2O + cis-Aconitate | cytosol | 4.2.1.3, 4.2.1.4 | WP_089993182.1 | -
acetyl-CoA:oxaloacetate C-acetyltransferase (thioester-hydrolysing) | H2O + Acetyl-CoA + Oxaloacetate => CoA + H+ + Citrate | cytosol | 2.3.3.1, 2.3.3.16, 2.3.3.3 | WP_089993185.1 or WP_089996715.1 | -

Genes: WP_089987826.1, WP_089988233.1, WP_038277241.1, WP_038277239.1, WP_089988218.1, WP_089993182.1, WP_089993185.1, WP_089996715.1, WP_089987515.1, WP_089987514.1

Subsystem: Citrate cycle (TCA cycle)